NL_bin_10_pep (JianfengLiu1/Biohydrogen_GEMs_iMeta): Butanoate metabolism
Organism: an organism or community that the file does not name
7 reactions and 3 genes.
The model file names no subsystems; reactions are grouped by the subsystem or pathway that their identifiers have in BiGG, VMH, KEGG or MetaCyc, so a group may be only a fragment of its pathway.

reaction | equation | compartment | EC | gene rule | PMID
AAAN | Acetaldehyde + Acetyl-CoA + H+ + Nicotinamide adenine dinucleotide - reduced <-> S-acetoin + Coenzyme A + Nicotinamide adenine dinucleotide | cytosol | - | - | -
ACTD_1 | Diacetyl + Nicotinamide adenine dinucleotide - reduced + H+ -> R Acetoin + Nicotinamide adenine dinucleotide | cytosol | - | NL_bin_10_GM001557 | -
BUTKr: Butyrate kinase | ATP + Butyrate (n-C4:0) <-> ADP + Butanoyl phosphate | cytosol | 2.7.2.7 | NL_bin_10_GM001491 | -
PBUTT: Phosphate butyryltransferase | Butanoyl-CoA + Phosphate <-> Butanoyl phosphate + Coenzyme A | cytosol | 2.3.1.19 | - | -
HCO3E: HCO3 equilibration reaction | CO2 + H2O <-> H+ + Bicarbonate | cytosol | 4.2.1.1 | none (spontaneous) | -
SAOR | Diacetyl + Nicotinamide adenine dinucleotide - reduced + H+ -> S-acetoin + Nicotinamide adenine dinucleotide | cytosol | - | NL_bin_10_GM001557 | -
T2ECR | Crotonoyl-CoA + H+ + Nicotinamide adenine dinucleotide phosphate - reduced -> Butanoyl-CoA + Nicotinamide adenine dinucleotide phosphate | cytosol | - | NL_bin_10_GM000117 | -

Genes: NL_bin_10_GM001557, NL_bin_10_GM001491, NL_bin_10_GM000117